Lactobacillus paracasei subsp. paracasei CNCM I-4649 (Tjmoutinho/Lactobacillus): Reactions with no subsystem (part 1 of 2)
Organism: Lacticaseibacillus paracasei subsp. paracasei
285 reactions and 211 genes.

1. N-Acyl-L-aspartate amidohydrolase, EC 3.5.1.15
   H2O + N-Acyl-L-aspartate ⇌ L-Aspartate + Carboxylic acid  (cytosol)
   Genes: 1256211_._3_._peg_._1197

2. aminopeptidase, EC 3.4.13.18
   H2O + gly-asp-L ⇌ Glycine + L-Aspartate  (cytosol)
   Genes: 1256211_._3_._peg_._2660

3. Gly-Phe aminopeptidase, EC 3.4.11.2
   H2O + Gly-Phe ⇌ Glycine + L-Phenylalanine  (cytosol)
   Genes: 1256211_._3_._peg_._2660

4. aminopeptidase, EC 3.4.13.18
   H2O + L-alanylglycine ⇌ Glycine + L-Alanine  (cytosol)
   Genes: 1256211_._3_._peg_._2660

5. Gly-Try aminopeptidase, EC 3.4.11.2
   H2O + Gly-Tyr ⇌ Glycine + L-Tyrosine  (cytosol)
   Genes: 1256211_._3_._peg_._2660

6. aminopeptidase, EC 3.4.13.18
   H2O + Gly-Gln ⇌ Glycine + L-Glutamine  (cytosol)
   Genes: 1256211_._3_._peg_._2660

7. Gly-Cys aminopeptidase, EC 3.4.11.2
   H2O + Gly-Cys ⇌ Glycine + L-Cysteine  (cytosol)
   Genes: 1256211_._3_._peg_._2660

8. methionyl aminopeptidase
   H2O + gly-glu-L ⇌ L-Glutamate + Glycine  (cytosol)
   Genes: 1256211_._3_._peg_._2660

9. 10-Formyltetrahydrofolate:L-glutamate ligase (ADP-forming), EC 6.3.2.12, 6.3.2.17
   ATP + L-Glutamate + 10-Formyltetrahydrofolate → ADP + Phosphate + H+ + 10-Formyl-THF-L-glutamate  (cytosol)
   Genes: 1256211_._3_._peg_._1977 and 1256211_._3_._peg_._1977

10. methionyl aminopeptidase
   H2O + ala-L-glu-L ⇌ L-Glutamate + L-Alanine  (cytosol)
   Genes: 1256211_._3_._peg_._2660

11. 4-Hydroxy-L-glutamate:2-oxoglutarate aminotransferase, EC 2.6.1.23
   2-Oxoglutarate + 4-Hydroxy-L-glutamate ⇌ L-Glutamate + 4-Hydroxy-2-oxoglutarate  (cytosol)
   Genes: 1256211_._3_._peg_._2657

12. ATP:L-glutamate 1-phosphotransferase, EC 2.7.2.13
   ATP + L-Glutamate + H+ ⇌ ADP + L-Glutamyl 1-phosphate  (cytosol)
   Genes: 1256211_._3_._peg_._2344

13. GramPositiveBiomass auto biomass
   41.2914 ATP + 0.00793966 NAD + 0.00793966 NADP + 0.00793966 CoA + 0.00793966 FAD + 0.00793966 Pyridoxal phosphate + 0.00793966 S-Adenosyl-L-methionine + 0.261005 L-Glutamate + 0.00793966 Heme + 0.00793966 Mn2+ + 0.409331 Glycine + 0.00793966 Zn2+ + 0.267561 L-Alanine + 0.0424026 GTP + 0.323695 L-Lysine + 0.148326 L-Aspartate + 0.00793966 GSH + 0.00793966 Sulfate + 0.193398 L-Arginine + 0.0261242 CTP + 0.261005 L-Glutamine + 0.216753 L-Serine + 0.00793966 TPP + 0.00793966 Cu2+ + 0.113498 L-Methionine + 0.0282247 UTP + 0.00793966 Ca2+ + 0.0544956 L-Tryptophan + 0.176189 L-Phenylalanine + 41.257 H+ + 0.11104 L-Tyrosine + 0.056954 L-Cysteine + 0.00793966 Tetrahydrofolate + 0.00793966 Cl- + 0.34746 L-Leucine + 0.0144584 dATP + 0.00793966 Putrescine + 0.0819482 L-Histidine + 0.161028 L-Proline + 0.148326 L-Asparagine + 0.00793966 Co2+ + 0.307716 L-Valine + 0.186842 L-Threonine + 0.00793966 Calomide + 0.00793966 10-Formyltetrahydrofolate + 0.00793966 K+ + 0.00793966 Riboflavin + 0.012416 dGTP + 0.00793966 Mg + 0.00793966 Spermidine + 0.270429 L-Isoleucine + 0.00793966 5-Methyltetrahydrofolate + 0.012416 dCTP + 0.0144584 TTP + 0.00793966 Siroheme + 0.00180606 Bactoprenyl diphosphate + 0.00793966 Fe2+ + 0.00793966 fe3 + 0.00180606 tcam + 0.00793966 ACP + 0.00793966 2-Demethylmenaquinone 8 + 0.00793966 Menaquinone 8 + 0.00858713 phosphatidylethanolamine dioctadecanoyl + 0.00858713 Phosphatidylglycerol dioctadecanoyl + 0.00793966 Ubiquinone-8 + 0.00180606 Peptidoglycan polymer (n subunits) + 0.00180606 glycerol teichoic acid (n=45), linked, unsubstituted + 0.00180606 glycerol teichoic acid (n=45), linked, D-ala substituted + 0.00180606 glycerol teichoic acid (n=45), linked, glucose substituted + 0.00858713 Diisoheptadecanoylphosphatidylethanolamine + 0.00858713 Dianteisoheptadecanoylphosphatidylethanolamine + 0.00858713 Diisoheptadecanoylphosphatidylglycerol + 0.00858713 Dianteisoheptadecanoylphosphatidylglycerol + 0.00180606 Stearoyllipoteichoic acid (n=24), linked, unsubstituted + 0.00180606 Isoheptadecanoyllipoteichoic acid (n=24), linked, unsubstituted + 0.00180606 Anteisoheptadecanoyllipoteichoic acid (n=24), linked, unsubstituted + 0.00180606 Stearoyllipoteichoic acid (n=24), linked, glucose substituted + 0.00180606 Isoheptadecanoyllipoteichoic acid (n=24), linked, glucose substituted + 0.00180606 Anteisoheptadecanoyllipoteichoic acid (n=24), linked, glucose substituted + 0.00180606 Stearoyllipoteichoic acid (n=24), linked, N-acetyl-D-glucosamine + 0.00180606 Isoheptadecanoyllipoteichoic acid (n=24), linked, N-acetyl-D-glucosamine + 0.00180606 Anteisoheptadecanoyllipoteichoic acid (n=24), linked, N-acetyl-D-glucosamine + 0.00180606 Stearoyllipoteichoic acid (n=24), linked, D-alanine substituted + 0.00180606 Isoheptadecanoyllipoteichoic acid (n=24), linked, D-alanine substituted + 0.00180606 Anteisoheptadecanoyllipoteichoic acid (n=24), linked, D-alanine substituted + 0.00858713 Stearoylcardiolipin (B. subtilis) + 0.00858713 Isoheptadecanoylcardiolipin (B. subtilis) + 0.00858713 Anteisoheptadecanoylcardiolipin (B. subtilis) + Protein biosynthesis + DNA replication + RNA transcription → 45.354 H2O + 41.257 ADP + 41.2491 Phosphate + 0.184895 PPi + 0.00793966 Dimethylbenzimidazole + 0.00793966 Cobinamide + Biomass + 0.00793966 apo-ACP + 0.00722423 Peptidoglycan polymer (n-1 subunits)  (cytosol)

14. Peptidoglycan subunit synthesis
   Undecaprenyl-diphospho-N-acetylmuramoyl--N-acetylglucosamine-L-ala-D-glu-meso-2-6-diaminopimeloyl-D-ala-D-ala + Peptidoglycan polymer (n-1 subunits) ⇌ Bactoprenyl diphosphate + Peptidoglycan polymer (n subunits)  (cytosol)
   Genes: 1256211_._3_._peg_._2747 or 1256211_._3_._peg_._304

15. Teichoic acid (D-alanine substituted) export, EC 3.6.3.40
   Prenol-45n teichoic acid-alanine substituted + Peptidoglycan polymer (n-1 subunits) → H+ + Undecaprenylphosphate + glycerol teichoic acid (n=45), linked, D-ala substituted  (cytosol)

16. Teichoic acid (glucose substituted) export, EC 3.6.3.40
   Prenol-45n teichoic acid-glucose substituted + Peptidoglycan polymer (n-1 subunits) → H+ + Undecaprenylphosphate + glycerol teichoic acid (n=45), linked, glucose substituted  (cytosol)

17. Teichoic acid (unsubstituted) export, EC 3.6.3.40
   Prenol-45n teichoic acid + Peptidoglycan polymer (n-1 subunits) → H+ + Undecaprenylphosphate + glycerol teichoic acid (n=45), linked, unsubstituted  (cytosol)

18. methionyl aminopeptidase
   H2O + ala-L-Thr-L ⇌ L-Alanine + L-Threonine  (cytosol)
   Genes: 1256211_._3_._peg_._2660

19. aminopeptidase, EC 3.4.13.18
   H2O + Ala-Gln ⇌ L-Alanine + L-Glutamine  (cytosol)
   Genes: 1256211_._3_._peg_._2660

20. aminopeptidase, EC 3.4.13.18
   H2O + ala-L-asp-L ⇌ L-Alanine + L-Aspartate  (cytosol)
   Genes: 1256211_._3_._peg_._2660

21. aminopeptidase, EC 3.4.13.18
   H2O + Ala-His ⇌ L-Alanine + L-Histidine  (cytosol)
   Genes: 1256211_._3_._peg_._2660

22. methionyl aminopeptidase
   H2O + H+ + met-L-ala-L ⇌ L-Alanine + L-Methionine  (cytosol)
   Genes: 1256211_._3_._peg_._2660

23. aminopeptidase, EC 3.4.13.18
   H2O + Gly-Met ⇌ Glycine + L-Methionine  (cytosol)
   Genes: 1256211_._3_._peg_._2660

24. Gly-Leu aminopeptidase, EC 3.4.11.2
   H2O + Gly-Leu ⇌ Glycine + L-Leucine  (cytosol)
   Genes: 1256211_._3_._peg_._2660

25. Glycodeoxycholate amidohydrolase, EC 3.5.1.24
   H2O + Glycodeoxycholate ⇌ Glycine + Deoxycholate  (cytosol)
   Genes: 1256211_._3_._peg_._2112 or 1256211_._3_._peg_._2410

26. methionyl aminopeptidase
   H2O + gly-asn-L ⇌ Glycine + L-Asparagine  (cytosol)
   Genes: 1256211_._3_._peg_._2660

27. Taurodeoxycholate amidohydrolase, EC 3.5.1.24
   H2O + Taurodeoxycholate ⇌ Taurine + Deoxycholate  (cytosol)
   Genes: 1256211_._3_._peg_._2112 or 1256211_._3_._peg_._2410

28. L-Histidinol:NAD+ oxidoreductase, EC 1.1.1.23
   H2O + 2 NAD + L-Histidinol ⇌ 2 NADH + 3 H+ + L-Histidine  (cytosol)
   Genes: 1256211_._3_._peg_._1874

29. thiazole phosphate synthesis
   ATP + L-Tyrosine + L-Cysteine + 1-deoxy-D-xylulose5-phosphate → H2O + CO2 + PPi + AMP + L-Alanine + 2 H+ + 4-Methyl-5--2-phosphoethyl-thiazole + 4-Hydroxy-benzylalcohol  (cytosol)
   Genes: 1256211_._3_._peg_._439

30. O-Acylcarnitine acylhydrolase, EC 3.1.1.28
   H2O + O-Acylcarnitine ⇌ Carboxylic acid + H+ + Carnitine  (cytosol)
   Genes: 1256211_._3_._peg_._1756

31. Acyl-CoA hydrolase, EC 3.1.2.18, 3.1.2.19, 3.1.2.20
   H2O + Acyl-CoA ⇌ CoA + Carboxylic acid + 2 H+  (cytosol)
   Genes: 1256211_._3_._peg_._470

32. palmitoyl-lipoteichoic acid synthesis (n=24), linked, glucose substituted, EC 2.4.1.52
   24 UDP-glucose + Palmitoyllipoteichoic acid (n=24), linked, unsubstituted ⇌ 24 UDP + Palmitoyllipoteichoic acid (n=24), linked, glucose substituted  (cytosol)
   Genes: 1256211_._3_._peg_._1251 or 1256211_._3_._peg_._1252

33. FACOAL160(ISO), EC 6.2.1.3
   ATP + CoA + fa6 → PPi + AMP + fa6coa  (cytosol)
   Genes: 1256211_._3_._peg_._2524

34. DNA replication
   → DNA replication  (cytosol)
   Genes: (1256211_._3_._peg_._1055 or 1256211_._3_._peg_._2720) and (1256211_._3_._peg_._1376 or 1256211_._3_._peg_._2823 or 1256211_._3_._peg_._2824 or 1256211_._3_._peg_._336) and (1256211_._3_._peg_._1515 or 1256211_._3_._peg_._1517) and (1256211_._3_._peg_._49 or 1256211_._3_._peg_._544) and 1256211_._3_._peg_._1032 and 1256211_._3_._peg_._1519 and 1256211_._3_._peg_._1520 and 1256211_._3_._peg_._1525 and 1256211_._3_._peg_._1526 and 1256211_._3_._peg_._1697 and 1256211_._3_._peg_._1793 and 1256211_._3_._peg_._1801 and 1256211_._3_._peg_._1880 and 1256211_._3_._peg_._1881 and 1256211_._3_._peg_._338 and 1256211_._3_._peg_._421 and 1256211_._3_._peg_._504 and 1256211_._3_._peg_._855

35. ATP:guanidinoethyyl-methyl-phosphate phosphotransferase, EC 2.7.3.7
   ATP + Guanidinoethyl methyl phosphate ⇌ ADP + H+ + N'-Phosphoguanidinoethyl methyl phosphate  (cytosol)
   Genes: 1256211_._3_._peg_._2788 or 1256211_._3_._peg_._2789

36. ATP:D-ribose-5-phosphate 1-phosphotransferase, EC 2.7.1.18
   ATP + H+ + ribose-5-phosphate ⇌ ADP + Ribose 1,5-bisphosphate  (cytosol)
   Genes: 1256211_._3_._peg_._318

37. isopentadecanoyl-lipoteichoic acid synthesis (n=24), linked, glucose substituted, EC 2.4.1.52
   24 UDP-glucose + Isopentadecanoyllipoteichoic acid (n=24), linked, unsubstituted ⇌ 24 UDP + Isopentadecanoyllipoteichoic acid (n=24), linked, glucose substituted  (cytosol)
   Genes: 1256211_._3_._peg_._1251 or 1256211_._3_._peg_._1252

38. rxn03463, EC 2.4.99.8
   CMP-N-acetylneuraminate + GT1a ⇌ CMP + H+ + GQ1  (cytosol)
   Genes: 1256211_._3_._peg_._1664

39. Acylneuraminyl hydrolase, EC 3.2.1.18
   Neu5Ac + GT1b ⇌ H2O + GQ1  (cytosol)
   Genes: 1256211_._3_._peg_._1292

40. Lactose galactohydrolase, EC 3.2.1.108, 3.2.1.23
   H2O + LACT ⇌ D-Glucose + Galactose  (cytosol)
   Genes: (1256211_._3_._peg_._2197 or 1256211_._3_._peg_._2198) or (1256211_._3_._peg_._2197 or 1256211_._3_._peg_._2198)

41. Maltodextrin glucosidase (maltopentaose)
   H2O + Maltopentaose ⇌ D-Glucose + Maltotetraose  (cytosol)
   Genes: 1256211_._3_._peg_._165 or 1256211_._3_._peg_._2332

42. Maltodextrin glucosidase (maltohexaose)
   H2O + Maltohexaose ⇌ D-Glucose + Maltopentaose  (cytosol)
   Genes: 1256211_._3_._peg_._165 or 1256211_._3_._peg_._2332

43. Maltodextrin glucosidase (maltotetraose)
   H2O + Maltotetraose ⇌ D-Glucose + Amylotriose  (cytosol)
   Genes: 1256211_._3_._peg_._165 or 1256211_._3_._peg_._2332

44. D-glucose aldose-ketose-isomerase, EC 5.3.1.5
   D-Glucose ⇌ D-Fructose  (cytosol)
   Genes: 1256211_._3_._peg_._1262

45. ATP:D-fructose 6-phosphotransferase, EC 2.7.1.1, 2.7.1.4
   ATP + D-Fructose ⇌ ADP + H+ + D-fructose-6-phosphate  (cytosol)
   Genes: 1256211_._3_._peg_._87

46. ITP:D-fructose-6-phosphate 1-phosphotransferase, EC 2.7.1.11
   ITP + D-fructose-6-phosphate ⇌ H+ + IDP + D-fructose-1,6-bisphosphate  (cytosol)
   Genes: 1256211_._3_._peg_._2570

47. UTP:D-fructose-6-phosphate 1-phosphotransferase, EC 2.7.1.11
   UTP + D-fructose-6-phosphate ⇌ UDP + H+ + D-fructose-1,6-bisphosphate  (cytosol)
   Genes: 1256211_._3_._peg_._2570

48. ADP:D-fructose-6-phosphate 1-phosphotransferase, EC 2.7.1.146
   ADP + D-fructose-6-phosphate ⇌ AMP + 2 H+ + D-fructose-1,6-bisphosphate  (cytosol)
   Genes: 1256211_._3_._peg_._2470

49. CTP:D-fructose-6-phosphate 1-phosphotransferase, EC 2.7.1.11
   CTP + D-fructose-6-phosphate ⇌ H+ + CDP + D-fructose-1,6-bisphosphate  (cytosol)
   Genes: 1256211_._3_._peg_._2570

50. D-Mannitol-1-phosphate:NAD+ 5-oxidoreductase, EC 1.1.1.17
   NAD + D-mannitol-1-phosphate ⇌ NADH + H+ + D-fructose-6-phosphate  (cytosol)
   Genes: (1256211_._3_._peg_._2549 or 1256211_._3_._peg_._352) or (1256211_._3_._peg_._2549 or 1256211_._3_._peg_._352)

51. D-mannose-6-phosphate aldose-ketose-isomerase, EC 5.3.1.8
   D-mannose-6-phosphate ⇌ D-fructose-6-phosphate  (cytosol)
   Genes: 1256211_._3_._peg_._2193

52. D-glucose-6-phosphate aldose-ketose-isomerase, EC 5.3.1.9
   D-glucose-6-phosphate ⇌ D-fructose-6-phosphate  (cytosol)
   Genes: 1256211_._3_._peg_._1262

53. Maltodextrin glucosidase (maltoheptaose)
   H2O + Maltoheptaose ⇌ D-Glucose + Maltohexaose  (cytosol)
   Genes: 1256211_._3_._peg_._165 or 1256211_._3_._peg_._2332

54. beta-glucosidase (methyl-alpha-D-glucoside), EC 3.2.1.21
   H2O + alpha-Methyl-D-glucoside ⇌ D-Glucose + Methanol  (cytosol)
   Genes: 1256211_._3_._peg_._1292

55. beta-glucosidase, EC 3.2.1.21
   H2O + beta-Methylglucoside ⇌ D-Glucose + Methanol  (cytosol)
   Genes: 1256211_._3_._peg_._1292

56. Gal-beta1->3GalNAc-beta1->4Gal-beta1->4Glc-beta1->1'Cer galactohydrolase, EC 3.2.1.23
   H2O + GA1 ⇌ Galactose + GA2  (cytosol)
   Genes: 1256211_._3_._peg_._2197 or 1256211_._3_._peg_._2198

57. rxn06752, EC 3.2.1.18
   H2O + GM2 ⇌ Neu5Ac + GA2  (cytosol)
   Genes: 1256211_._3_._peg_._1292

58. rxn06394, EC 3.2.1.18
   Neu5Ac + LacCer ⇌ H2O + GM3  (cytosol)
   Genes: 1256211_._3_._peg_._1292

59. rxn03467, EC 3.2.1.18
   H2O + GT1b ⇌ Neu5Ac + GD1b  (cytosol)
   Genes: 1256211_._3_._peg_._1292

60. rxn06760, EC 3.2.1.18
   Neu5Ac + GM1 ⇌ H2O + GD1a  (cytosol)
   Genes: 1256211_._3_._peg_._1292

61. rxn03185, EC 2.4.99.8
   CMP-N-acetylneuraminate + GD1a ⇌ CMP + H+ + GT1b  (cytosol)
   Genes: 1256211_._3_._peg_._1664

62. rxn06759, EC 2.4.99.8
   CMP-N-acetylneuraminate + GM1 ⇌ CMP + H+ + GD1b  (cytosol)
   Genes: 1256211_._3_._peg_._1664

63. myristoyl-lipoteichoic acid synthesis (n=24), unlinked, D-alanine substituted
   24 ATP + 24 D-Alanine + Myristoyllipoteichoic acid (n=24), linked, unsubstituted → 24 PPi + 24 AMP + 50 H+ + Myristoyllipoteichoic acid (n=24), linked, D-alanine substituted  (cytosol)
   Genes: 1256211_._3_._peg_._148

64. diacylglycerol kinase (n-C14:1), EC 2.7.1.107
   ATP + 1,2-Diacyl-sn-glycerol ditetradec-7-enoyl ⇌ ADP + 1,2-ditetradec-7-enoyl-sn-glycerol 3-phosphate  (cytosol)
   Genes: 1256211_._3_._peg_._2078

65. CDP-diacylglycerol synthetase (n-C14:1), EC 2.7.7.41
   CTP + 1,2-ditetradec-7-enoyl-sn-glycerol 3-phosphate ⇌ PPi + H+ + CDP-1,2-ditetradec-7-enoylglycerol  (cytosol)
   Genes: 1256211_._3_._peg_._2090

66. Phosphatidylglycerol synthase (n-C14:1), EC 2.7.8.5
   Glycerol-3-phosphate + CDP-1,2-ditetradec-7-enoylglycerol ⇌ CMP + Phosphatidylglycerophosphate ditetradec-7-enoyl  (cytosol)
   Genes: 1256211_._3_._peg_._2407

67. anteisoheptadecanoyl-Diacylglycerol kinase, EC 2.7.1.107
   ATP + 1,2-Dianteisoheptadecanoyl-sn-glycerol ⇌ ADP + 1,2-dianteisoheptadecanoyl-sn-glycerol 3-phosphate  (cytosol)
   Genes: 1256211_._3_._peg_._2078

68. anteisoheptadecanoyl-phosphatidate cytidylyltransferase, EC 2.7.7.41
   CTP + 1,2-dianteisoheptadecanoyl-sn-glycerol 3-phosphate ⇌ PPi + H+ + CDP-1,2-dianteisoheptadecanoylglycerol  (cytosol)
   Genes: 1256211_._3_._peg_._2090

69. anteisoheptadecanoyl-CDPdiacylglycerol:sn-glycerol-3-phosphate 3-phosphatidyltransferase, EC 2.7.8.5
   Glycerol-3-phosphate + CDP-1,2-dianteisoheptadecanoylglycerol ⇌ CMP + Dianteisoheptadecanoylphosphatidylglycerophosphate  (cytosol)
   Genes: 1256211_._3_._peg_._2407

70. anteisoheptadecanoyl-Phosphatidylglycerophosphate phosphohydrolase, EC 3.1.3.27
   H2O + Dianteisoheptadecanoylphosphatidylglycerophosphate → Phosphate + H+ + Dianteisoheptadecanoylphosphatidylglycerol  (cytosol)

71. anteisoheptadecanoyl-cardiolipin synthase
   2 Dianteisoheptadecanoylphosphatidylglycerol → Glycerol + Anteisoheptadecanoylcardiolipin (B. subtilis)  (cytosol)

72. Glycerophosphodiester phosphodiesterase (Glycerophosphoglycerol), EC 3.1.4.46
   H2O + Glycerophosphoglycerol ⇌ H+ + Glycerol-3-phosphate + Glycerol  (cytosol)
   Genes: 1256211_._3_._peg_._1477 or 1256211_._3_._peg_._2736 or 1256211_._3_._peg_._2737

73. isopentadecanoyl-CDPdiacylglycerol:sn-glycerol-3-phosphate 3-phosphatidyltransferase, EC 2.7.8.5
   Glycerol-3-phosphate + CDP-1,2-diisopentadecanoylglycerol ⇌ CMP + Diisopentadecanoylphosphatidylglycerophosphate  (cytosol)
   Genes: 1256211_._3_._peg_._2407

74. anteisopentadecanoyl-CDPdiacylglycerol:sn-glycerol-3-phosphate 3-phosphatidyltransferase, EC 2.7.8.5
   Glycerol-3-phosphate + CDP-1,2-dianteisopentadecanoylglycerol ⇌ CMP + Dianteisopentadecanoylphosphatidylglycerophosphate  (cytosol)
   Genes: 1256211_._3_._peg_._2407

75. Phosphatidylglycerol synthase (n-C16:0), EC 2.7.8.5
   Glycerol-3-phosphate + CDP-1,2-dihexadecanoylglycerol ⇌ CMP + Phosphatidylglycerophosphate dihexadecanoyl  (cytosol)
   Genes: 1256211_._3_._peg_._2407

76. Phosphatidylglycerol synthase (n-C18:1), EC 2.7.8.5
   Glycerol-3-phosphate + CDP-1,2-dioctadec-11-enoylglycerol ⇌ CMP + Phosphatidylglycerophosphate dioctadec-11-enoyl  (cytosol)
   Genes: 1256211_._3_._peg_._2407

77. isohexadecanoyl-CDPdiacylglycerol:sn-glycerol-3-phosphate 3-phosphatidyltransferase, EC 2.7.8.5
   Glycerol-3-phosphate + CDP-1,2-diisohexadecanoylglycerol ⇌ CMP + Diisohexadecanoylphosphatidylglycerophosphate  (cytosol)
   Genes: 1256211_._3_._peg_._2407

78. glycerol-3-phosphate dehydrogenase (menaquinone-8), EC 1.1.99.5
   Glycerol-3-phosphate + Menaquinone 8 → Glycerone-phosphate + Menaquinol 8  (cytosol)
   Genes: 1256211_._3_._peg_._2652

79. Phosphatidylglycerol synthase (n-C18:0), EC 2.7.8.5
   Glycerol-3-phosphate + CDP-1,2-dioctadecanoylglycerol ⇌ CMP + Phosphatidylglycerophosphate dioctadecanoyl  (cytosol)
   Genes: 1256211_._3_._peg_._2407

80. Phosphatidylglycerol synthase (n-C14:0), EC 2.7.8.5
   Glycerol-3-phosphate + CDP-1,2-ditetradecanoylglycerol ⇌ CMP + Phosphatidylglycerophosphate ditetradecanoyl  (cytosol)
   Genes: 1256211_._3_._peg_._2407

81. isoheptadecanoyl-CDPdiacylglycerol:sn-glycerol-3-phosphate 3-phosphatidyltransferase, EC 2.7.8.5
   Glycerol-3-phosphate + CDP-1,2-diisoheptadecanoylglycerol ⇌ CMP + Diisoheptadecanoylphosphatidylglycerophosphate  (cytosol)
   Genes: 1256211_._3_._peg_._2407

82. isoheptadecanoyl-Phosphatidylglycerophosphate phosphohydrolase, EC 3.1.3.27
   H2O + Diisoheptadecanoylphosphatidylglycerophosphate → Phosphate + H+ + Diisoheptadecanoylphosphatidylglycerol  (cytosol)

83. isoheptadecanoyl-cardiolipin synthase
   2 Diisoheptadecanoylphosphatidylglycerol → Glycerol + Isoheptadecanoylcardiolipin (B. subtilis)  (cytosol)

84. isotetradecanoyl-CDPdiacylglycerol:sn-glycerol-3-phosphate 3-phosphatidyltransferase, EC 2.7.8.5
   Glycerol-3-phosphate + CDP-1,2-diisotetradecanoylglycerol ⇌ CMP + Diisotetradecanoylphosphatidylglycerophosphate  (cytosol)
   Genes: 1256211_._3_._peg_._2407

85. Phosphatidylglycerol synthase (n-C12:0), EC 2.7.8.5
   Glycerol-3-phosphate + CDP-1,2-didodecanoylglycerol ⇌ CMP + Phosphatidylglycerophosphate didodecanoyl  (cytosol)
   Genes: 1256211_._3_._peg_._2407

86. Phosphatidylglycerol synthase (n-C16:1), EC 2.7.8.5
   Glycerol-3-phosphate + CDP-1,2-dihexadec-9-enoylglycerol ⇌ CMP + Phosphatidylglycerophosphate dihexadec-9-enoyl  (cytosol)
   Genes: 1256211_._3_._peg_._2407

87. Lysophospholipase L2 (2-acylglycerophosphotidate, n-C18:0), EC 3.1.1.5
   2 H+ + Glycerol-3-phosphate + ocdca → H2O + 2-octadecanoyl-sn-glycerol 3-phosphate  (cytosol)

88. Phospholipase A1 (phosphatidate, n-C18:0) (periplasm), EC 3.1.1.32
   H+ + ocdca + 2-octadecanoyl-sn-glycerol 3-phosphate → H2O + 1,2-dioctadecanoyl-sn-glycerol 3-phosphate  (cytosol)

89. CDP-diacylglycerol synthetase (n-C18:0), EC 2.7.7.41
   CTP + 1,2-dioctadecanoyl-sn-glycerol 3-phosphate ⇌ PPi + H+ + CDP-1,2-dioctadecanoylglycerol  (cytosol)
   Genes: 1256211_._3_._peg_._2090

90. Phosphatidylserine syntase (n-C18:0), EC 2.7.8.8
   L-Serine + CDP-1,2-dioctadecanoylglycerol → CMP + 2 H+ + phosphatidylserine dioctadecanoyl  (cytosol)

91. Phosphatidylserine decarboxylase (n-C18:0), EC 4.1.1.65
   2 H+ + phosphatidylserine dioctadecanoyl → CO2 + phosphatidylethanolamine dioctadecanoyl  (cytosol)

92. diacylglycerol kinase (n-C18:0), EC 2.7.1.107
   ATP + 1,2-Diacyl-sn-glycerol dioctadecanoyl ⇌ ADP + 1,2-dioctadecanoyl-sn-glycerol 3-phosphate  (cytosol)
   Genes: 1256211_._3_._peg_._2078

93. isoheptadecanoyl-glycerol-3-phosphate O-acyltransferase, EC 2.3.1.15
   Glycerol-3-phosphate + fa11coa → CoA + 1-isoheptadecanoyl-sn-glycerol 3-phosphate  (cytosol)

94. isoheptadecanoyl-1-acylglycerol-3-phosphate O-acyltransferase, EC 2.3.1.51
   fa11coa + 1-isoheptadecanoyl-sn-glycerol 3-phosphate → CoA + H+ + 1,2-diisoheptadecanoyl-sn-glycerol 3-phosphate  (cytosol)

95. isoheptadecanoyl-Diacylglycerol kinase, EC 2.7.1.107
   ATP + 1,2-Diisoheptadecanoyl-sn-glycerol ⇌ ADP + 1,2-diisoheptadecanoyl-sn-glycerol 3-phosphate  (cytosol)
   Genes: 1256211_._3_._peg_._2078

96. isoheptadecanoyl-phosphatidate cytidylyltransferase, EC 2.7.7.41
   CTP + 1,2-diisoheptadecanoyl-sn-glycerol 3-phosphate ⇌ PPi + H+ + CDP-1,2-diisoheptadecanoylglycerol  (cytosol)
   Genes: 1256211_._3_._peg_._2090

97. isoheptadecanoyl-CDPdiacylglycerol-serine O-phosphatidyltransferase, EC 2.7.8.8
   L-Serine + CDP-1,2-diisoheptadecanoylglycerol → CMP + 2 H+ + Diisoheptadecanoylphosphatidylserine  (cytosol)

98. isoheptadecanoyl-phosphatidylserine decarboxylase, EC 4.1.1.65
   2 H+ + Diisoheptadecanoylphosphatidylserine → CO2 + Diisoheptadecanoylphosphatidylethanolamine  (cytosol)

99. anteisoheptadecanoyl-glycerol-3-phosphate O-acyltransferase, EC 2.3.1.15
   Glycerol-3-phosphate + fa12coa → CoA + 1-anteisoheptadecanoyl-sn-glycerol 3-phosphate  (cytosol)

100. anteisoheptadecanoyl-1-acylglycerol-3-phosphate O-acyltransferase, EC 2.3.1.51
   fa12coa + 1-anteisoheptadecanoyl-sn-glycerol 3-phosphate → CoA + H+ + 1,2-dianteisoheptadecanoyl-sn-glycerol 3-phosphate  (cytosol)

101. anteisoheptadecanoyl-CDPdiacylglycerol-serine O-phosphatidyltransferase, EC 2.7.8.8
   L-Serine + CDP-1,2-dianteisoheptadecanoylglycerol → CMP + 2 H+ + Dianteisoheptadecanoylphosphatidylserine  (cytosol)

102. anteisoheptadecanoyl-phosphatidylserine decarboxylase, EC 4.1.1.65
   2 H+ + Dianteisoheptadecanoylphosphatidylserine → CO2 + Dianteisoheptadecanoylphosphatidylethanolamine  (cytosol)

103. O3-acetyl-L-serine:thiosulfate 2-amino-2-carboxyethyltransferase (reducing, L-cysteine-forming), EC 2.5.1.47, 2.5.1.49
   H2S2O3 + O-Acetyl-L-serine + trdrd → Acetate + H+ + Sulfite + L-Cysteine + trdox  (cytosol)
   Genes: 1256211_._3_._peg_._112

104. citrate oxaloacetate-lyase (forming acetate from the pro-S carboxymethyl group of citrate), EC 4.1.3.6
   Citrate ⇌ Acetate + Oxaloacetate  (cytosol)
   Genes: 1256211_._3_._peg_._1736 or 1256211_._3_._peg_._1735 or 1256211_._3_._peg_._1737

105. galactosyltransferase I (LPS core synthesis)
   UDP-glucose + glucosyl-inner core oligosaccharide lipid A ⇌ UDP + galactosyl-glucosyl-inner core oligosaccharide lipid A  (cytosol)
   Genes: 1256211_._3_._peg_._2281

106. rxn02687, EC 1.1.1.379, 1.2.1.-
   NAD + (R)-Mandelate ⇌ NADH + H+ + Benzoylformate  (cytosol)
   Genes: 1256211_._3_._peg_._2148

107. ATP:sedoheptulose 1-phosphotransferase, EC 2.7.1.3
   ATP + Volemulose ⇌ ADP + Sedoheptulose 1-phosphate  (cytosol)
   Genes: 1256211_._3_._peg_._474

108. reduced-riboflavin:NAD+ oxidoreductase, EC 1.5.1.30, 1.5.1.41
   NADH + 2 H+ + Riboflavin ⇌ NAD + Reduced riboflavin  (cytosol)
   Genes: 1256211_._3_._peg_._1485

109. 2-Acetolactate carboxy-lyase, EC 4.1.1.5
   H+ + ALCTT → CO2 + ACTN  (cytosol)
   Genes: 1256211_._3_._peg_._1849

110. NAD kinase (dTTP), EC 2.7.1.23
   NAD + TTP ⇌ NADP + H+ + dTDP  (cytosol)
   Genes: 1256211_._3_._peg_._2435

111. methionyl aminopeptidase
   H2O + gly-pro-L → Glycine + L-Proline  (cytosol)
   Genes: 1256211_._3_._peg_._2660

112. FACOAL150(anteiso), EC 6.2.1.3
   ATP + CoA + fa4 → PPi + AMP + fa4coa  (cytosol)
   Genes: 1256211_._3_._peg_._2524

113. lactate oxidation, EC 1.1.2.3
   L-Lactate + Ubiquinone-8 → Pyruvate + Ubiquinol-8  (cytosol)
   Genes: 1256211_._3_._peg_._2762 or 1256211_._3_._peg_._2980 or 1256211_._3_._peg_._395 or 1256211_._3_._peg_._657

114. 2-Acetolactate pyruvate-lyase (carboxylating), EC 2.2.1.6
   TPP + ALCTT ⇌ Pyruvate + 2-Hydroxyethyl-ThPP  (cytosol)
   Genes: 1256211_._3_._peg_._1848

115. isopentadecanoyl-Diacylglycerol kinase, EC 2.7.1.107
   ATP + 1,2-Diisopentadecanoyl-sn-glycerol ⇌ ADP + 1,2-diisopentadecanoyl-sn-glycerol 3-phosphate  (cytosol)
   Genes: 1256211_._3_._peg_._2078

116. isopentadecanoyl-phosphatidate cytidylyltransferase, EC 2.7.7.41
   CTP + 1,2-diisopentadecanoyl-sn-glycerol 3-phosphate ⇌ PPi + H+ + CDP-1,2-diisopentadecanoylglycerol  (cytosol)
   Genes: 1256211_._3_._peg_._2090

117. Biuret amidohydrolase, EC 3.5.1.84
   H2O + H+ + Biuret ⇌ CO2 + NH3 + Urea  (cytosol)
   Genes: 1256211_._3_._peg_._424

118. D-ribose aldose-ketose-isomerase, EC 5.3.1.20
   D-Ribose ⇌ D-Ribulose  (cytosol)
   Genes: 1256211_._3_._peg_._1952

119. diacylglycerol kinase (n-C18:1), EC 2.7.1.107
   ATP + 1,2-Diacyl-sn-glycerol dioctadec-11-enoyl ⇌ ADP + 1,2-dioctadec-11-enoyl-sn-glycerol 3-phosphate  (cytosol)
   Genes: 1256211_._3_._peg_._2078

120. CDP-diacylglycerol synthetase (n-C18:1), EC 2.7.7.41
   CTP + 1,2-dioctadec-11-enoyl-sn-glycerol 3-phosphate ⇌ PPi + H+ + CDP-1,2-dioctadec-11-enoylglycerol  (cytosol)
   Genes: 1256211_._3_._peg_._2090

121. diacylglycerol kinase (n-C16:0), EC 2.7.1.107
   ATP + 1,2-Diacyl-sn-glycerol dihexadecanoyl ⇌ ADP + 1,2-dihexadecanoyl-sn-glycerol 3-phosphate  (cytosol)
   Genes: 1256211_._3_._peg_._2078

122. CDP-diacylglycerol synthetase (n-C16:0), EC 2.7.7.41
   CTP + 1,2-dihexadecanoyl-sn-glycerol 3-phosphate ⇌ PPi + H+ + CDP-1,2-dihexadecanoylglycerol  (cytosol)
   Genes: 1256211_._3_._peg_._2090

123. isopentadecanoyl-lipoteichoic acid synthesis (n=24), unlinked, D-alanine substituted
   24 ATP + 24 D-Alanine + Isopentadecanoyllipoteichoic acid (n=24), linked, unsubstituted → 24 PPi + 24 AMP + 48 H+ + Isopentadecanoyllipoteichoic acid (n=24), linked, D-alanine substituted  (cytosol)
   Genes: 1256211_._3_._peg_._148

124. Undecaprenyl-diphospho-N-acetylmuramoyl-(N-acetylglucosamine)-, EC 6.3.1.2
   ATP + NH3 + Undecaprenyl-diphospho-N-acetylmuramoyl-(N-acetylglucosamine)-L-alanyl-D-glutamyl-L-lysyl-D-alanyl-D-alanine → ADP + Phosphate + H+ + Undecaprenyl-diphospho-N-acetylmuramoyl-(N-acetylglucosamine)-L-alanyl-D-glutaminyl-L-lysyl-D-alanyl-D-alanine  (cytosol)
   Genes: 1256211_._3_._peg_._1395

125. rxn03282, EC 1.1.1.1
   NAD + 5beta-Cholestane-3alpha,7alpha,26-triol ⇌ NADH + H+ + 3alpha,7alpha-Dihydroxy-5beta-cholestan-26-al  (cytosol)
   Genes: 1256211_._3_._peg_._2358 or 1256211_._3_._peg_._239

126. Isomaltose 6-alpha-D-glucanohydrolase, EC 3.2.1.10
   H2O + Brachiose → 2 D-Glucose  (cytosol)
   Genes: 1256211_._3_._peg_._165 or 1256211_._3_._peg_._2332

127. RNA transcription
   → RNA transcription  (cytosol)
   Genes: 1256211_._3_._peg_._1235 and 1256211_._3_._peg_._1279 and 1256211_._3_._peg_._1280 and 1256211_._3_._peg_._1349 and 1256211_._3_._peg_._1529 and 1256211_._3_._peg_._2829 and 1256211_._3_._peg_._2830 and 1256211_._3_._peg_._645

128. N-Methylhexanamide amidohydrolase, EC 3.5.1.39
   H2O + N-Methylhexanamide ⇌ Methanamine + Hexanoate  (cytosol)
   Genes: 1256211_._3_._peg_._2406

129. ATP:[protein]-L-tyrosine O-phosphotransferase (receptor-type), EC 2.7.10.1, 2.7.10.2, 2.7.12.1
   ATP + Protein tyrosine ⇌ ADP + Protein tyrosine phosphate  (cytosol)
   Genes: 1256211_._3_._peg_._2693

130. alpha-D-Hexose 1-phosphate 1,6-phosphomutase, EC 5.4.2.2
   alpha-D-Hexose 1-phosphate ⇌ alpha-D-Hexose 6-phosphate  (cytosol)
   Genes: 1256211_._3_._peg_._2232 or 1256211_._3_._peg_._2252 or 1256211_._3_._peg_._2914 or 1256211_._3_._peg_._891

131. Acetyl-CoA:maltose O-acetyltransferase, EC 2.3.1.79
   Acetyl-CoA + Maltose → CoA + Acetyl-maltose  (cytosol)
   Genes: 1256211_._3_._peg_._576

132. isotetradecanoyl-lipoteichoic acid synthesis (n=24), unlinked, D-alanine substituted
   24 ATP + 24 D-Alanine + Isotetradecanoyllipoteichoic acid (n=24), linked, unsubstituted → 24 PPi + 24 AMP + 48 H+ + Isotetradecanoyllipoteichoic acid (n=24), linked, D-alanine substituted  (cytosol)
   Genes: 1256211_._3_._peg_._148

133. aminopeptidase, EC 3.4.13.18
   H2O + Ala-Leu → L-Alanine + L-Leucine  (cytosol)
   Genes: 1256211_._3_._peg_._2660

134. Secondary_alcohol:NAD+ oxidoreductase, EC 1.1.1.1
   NAD + Secondary alcohol ⇌ NADH + H+ + Ketone  (cytosol)
   Genes: 1256211_._3_._peg_._2358 or 1256211_._3_._peg_._239

135. myristoyl-lipoteichoic acid synthesis (n=24), linked, glucose substituted, EC 2.4.1.52
   24 UDP-glucose + Myristoyllipoteichoic acid (n=24), linked, unsubstituted ⇌ 24 UDP + Myristoyllipoteichoic acid (n=24), linked, glucose substituted  (cytosol)
   Genes: 1256211_._3_._peg_._1251 or 1256211_._3_._peg_._1252

136. FACOAL170(anteiso), EC 6.2.1.3
   ATP + CoA + fa12 → PPi + AMP + fa12coa  (cytosol)
   Genes: 1256211_._3_._peg_._2524

137. Protein biosynthesis
   → Protein biosynthesis  (cytosol)
   Genes: (1256211_._3_._peg_._1098 or 1256211_._3_._peg_._1099) and (1256211_._3_._peg_._1415 or 1256211_._3_._peg_._1759) and (1256211_._3_._peg_._2097 or 1256211_._3_._peg_._312) and (1256211_._3_._peg_._2771 or 1256211_._3_._peg_._2772 or 1256211_._3_._peg_._2773) and 1256211_._3_._peg_._1033 and 1256211_._3_._peg_._1104 and 1256211_._3_._peg_._1270 and 1256211_._3_._peg_._1271 and 1256211_._3_._peg_._1306 and 1256211_._3_._peg_._1307 and 1256211_._3_._peg_._1388 and 1256211_._3_._peg_._1390 and 1256211_._3_._peg_._1514 and 1256211_._3_._peg_._1516 and 1256211_._3_._peg_._1528 and 1256211_._3_._peg_._1571 and 1256211_._3_._peg_._1575 and 1256211_._3_._peg_._1607 and 1256211_._3_._peg_._1701 and 1256211_._3_._peg_._1713 and 1256211_._3_._peg_._1714 and 1256211_._3_._peg_._1775 and 1256211_._3_._peg_._1971 and 1256211_._3_._peg_._2120 and 1256211_._3_._peg_._229 and 1256211_._3_._peg_._2413 and 1256211_._3_._peg_._2836 and 1256211_._3_._peg_._2906 and 1256211_._3_._peg_._2920 and 1256211_._3_._peg_._339 and 1256211_._3_._peg_._340 and 1256211_._3_._peg_._364 and 1256211_._3_._peg_._365 and 1256211_._3_._peg_._388 and 1256211_._3_._peg_._459 and 1256211_._3_._peg_._479 and 1256211_._3_._peg_._546 and 1256211_._3_._peg_._551 and 1256211_._3_._peg_._552 and 1256211_._3_._peg_._644 and 1256211_._3_._peg_._653 and 1256211_._3_._peg_._660 and 1256211_._3_._peg_._685 and 1256211_._3_._peg_._716 and 1256211_._3_._peg_._720 and 1256211_._3_._peg_._721 and 1256211_._3_._peg_._722 and 1256211_._3_._peg_._723 and 1256211_._3_._peg_._724 and 1256211_._3_._peg_._725 and 1256211_._3_._peg_._726 and 1256211_._3_._peg_._727 and 1256211_._3_._peg_._728 and 1256211_._3_._peg_._729 and 1256211_._3_._peg_._730 and 1256211_._3_._peg_._731 and 1256211_._3_._peg_._732 and 1256211_._3_._peg_._733 and 1256211_._3_._peg_._734 and 1256211_._3_._peg_._735 and 1256211_._3_._peg_._736 and 1256211_._3_._peg_._737 and 1256211_._3_._peg_._738 and 1256211_._3_._peg_._739 and 1256211_._3_._peg_._760 and 1256211_._3_._peg_._761 and 1256211_._3_._peg_._845 and 1256211_._3_._peg_._939 and 1256211_._3_._peg_._955